One subsystem of Lactobacillus rhamnosus strain Lrh22 (Tjmoutinho/Lactobacillus), a genome-scale metabolic model of Lacticaseibacillus rhamnosus: 8 reactions and 6 genes.
The model file names no subsystems; reactions are grouped by the subsystem or pathway that their identifiers have in BiGG, VMH, KEGG or MetaCyc, so a group may be only a fragment of its pathway.

reaction | equation | compartment | EC | gene rule | PMID
Acetyl-L,L-diaminopimelate aminotransferase | 2-Oxoglutarate + N-acetyl-LL-2,6-diaminopimelate ⇌ L-Glutamate + L-2-Acetamido-6-oxopimelate | cytosol | 2.6.1.- | 47715_._144_._peg_._2955 or 47715_._144_._peg_._904 | -
Acetyl-CoA:L-2,3,4,5-tetrahydrodipicolinate N2-acetyltransferase | H2O + Acetyl-CoA + tetrahydrodipicolinate ⇌ CoA + L-2-Acetamido-6-oxopimelate | cytosol | 2.3.1.89 | 47715_._144_._peg_._182 | -
N6-Acetyl-LL-2,6-diaminoheptanedioate amidohydrolase | H2O + N-acetyl-LL-2,6-diaminopimelate ⇌ Acetate + LL-2,6-Diaminopimelate | cytosol | 3.5.1.47 | 47715_._144_._peg_._183 | -
LL-2,6-Diaminoheptanedioate 2-epimerase | LL-2,6-Diaminopimelate ⇌ meso-2,6-Diaminopimelate | cytosol | 5.1.1.7 | 47715_._144_._peg_._179 | -
meso-2,6-diaminoheptanedioate carboxy-lyase (L-lysine-forming) | H+ + meso-2,6-Diaminopimelate ⇌ CO2 + L-Lysine | cytosol | 4.1.1.20 | 47715_._144_._peg_._181 | -
UDP-N-acetylmuramoyl-L-alanyl-D-glutamate:(L)-meso-2,6-diaminoheptanedioate gamma-ligase (ADP-forming) | ATP + meso-2,6-Diaminopimelate + UDP-N-acetylmuramoyl-L-alanyl-D-glutamate → ADP + Phosphate + H+ + UDP-N-acetylmuramoyl-L-alanyl-D-gamma-glutamyl-meso-2-6-diaminopimelate | cytosol | 6.3.2.13 | - | -
UDP-N-acetylmuramoyl-L-alanyl-D-glutamyl-meso-2,6-diaminoheptanedioate:D-alanyl-D-alanine ligase(ADP-forming) | ATP + Ala-Ala + UDP-N-acetylmuramoyl-L-alanyl-D-gamma-glutamyl-meso-2-6-diaminopimelate → ADP + Phosphate + H+ + UDP-N-acetylmuramoyl-L-alanyl-D-glutamyl-6-carboxy-L-lysyl-D-alanyl- D-alanine | cytosol | 6.3.2.10, 6.3.2.15 | - | -
rxn03012 | L-2-Amino-6-oxopimelate → H2O + H+ + tetrahydrodipicolinate | cytosol | 3.5.99.- | - | -

Genes: 47715_._144_._peg_._2955, 47715_._144_._peg_._904, 47715_._144_._peg_._182, 47715_._144_._peg_._179, 47715_._144_._peg_._183, 47715_._144_._peg_._181

Subsystem: Lysine biosynthesis